AGORA2 Streptococcus pneumoniae GA47360: Galactose metabolism
Organism: Streptococcus pneumoniae GA47360
10 reactions and 14 genes.

reaction | equation | compartment | EC | gene rule | PMID
6PGALSZ: 6-phospho-beta-galactosidase | H2O + Lactose 6-phosphate <=> 6-Phospho-D-galactose + D-glucose | cytosol | 3.2.1.85 | - | -
6PGALSZ2i: 6-phospho-beta-galactosidase | H2O + Lactose 6-phosphate <=> 6-Phospho-D-galactose + beta D-glucose | cytosol | 3.2.1.85 | SPAR92_RS08890 or SPAR92_RS05590 | -
GAL6PI: galactose-6-phosphate isomerase | 6-Phospho-D-galactose <=> D-Tagatose 6-phosphate | cytosol | 5.3.1.26 | SPAR92_RS08925 or SPAR92_RS08920 | -
LACZ: b-galactosidase | H2O + Lactose => D-Galactose + D-glucose | cytosol | 3.2.1.23 | SPAR92_RS06330 or SPAR92_RS03645 | -
GALK: Galactokinase | ATP + D-Galactose => ADP + D-galactopyranose 1-phosphate + H+ | cytosol | 2.7.1.6 | SPAR92_RS11985 | -
GALTi: galactose-1-phosphate uridylyltransferase (irreversible) | D-galactopyranose 1-phosphate + H+ + UTP => Diphosphate + UDP-D-galactose(2-) | cytosol | - | SPAR92_RS11980 or SPAR92_RS11880 | -
UDPG4E: UDPglucose 4-Epimerase | UDPglucose <=> UDP-D-galactose(2-) | cytosol | 5.1.3.2 | SPAR92_RS12050 or SPAR92_RS10800 or SPAR92_RS11875 | -
UGLT: UDPglucose-Hexose-1-Phosphate Uridylyltransferase | D-galactopyranose 1-phosphate + UDPglucose <=> D-Glucose 1-phosphate + UDP-D-galactose(2-) | cytosol | 2.7.7.12 | - | -
GALU: UTP-Glucose-1-Phosphate Uridylyltransferase | D-Glucose 1-phosphate + H+ + UTP <=> Diphosphate + UDPglucose | cytosol | 2.7.7.9 | SPAR92_RS13420 | -
TGBPA: Tagatose-bisphosphate aldolase | D-Tagatose 1,6-biphosphate <=> Dihydroxyacetone phosphate + Glyceraldehyde 3-phosphate | cytosol | 4.1.2.40 | SPAR92_RS08910 | -

Genes: SPAR92_RS08890, SPAR92_RS05590, SPAR92_RS08925, SPAR92_RS08920, SPAR92_RS11985, SPAR92_RS11980, SPAR92_RS11880, SPAR92_RS13420, SPAR92_RS06330, SPAR92_RS03645, SPAR92_RS08910, SPAR92_RS12050, SPAR92_RS10800, SPAR92_RS11875